Pathway: Metabolic pathways - Delftia sp. HK171 (part 2 of 8)
KEGG pathway dhk01100
Organism: Delftia sp. HK171 (Prokaryotes > Bacteria > Betaproteobacteria > Delftia)
The steps and any description are KEGG's general ones. This genome's genes are matched to them by orthology.

## Cobalamin biosynthesis, aerobic, uroporphyrinogen III => precorrin 2 => cobyrinate a,c-diamide (module M00925, complete in this genome)
(1) Uroporphyrinogen III <=> Precorrin 2. 2 S-Adenosyl-L-methionine + Uroporphyrinogen III <=> 2 S-Adenosyl-L-homocysteine + Precorrin 2 (R03194, EC 2.1.1.107). Catalysed by uroporphyrin-III C-methyltransferase: BO996_11055; uroporphyrin-III C-methyltransferase: BO996_10400.
(2) Precorrin 2 <=> Precorrin 3A. S-Adenosyl-L-methionine + Precorrin 2 <=> S-Adenosyl-L-homocysteine + Precorrin 3A + H+ (R03948, EC 2.1.1.130). Catalysed by precorrin-2/cobalt-factor-2 C20-methyltransferase: BO996_27425.
(3) Precorrin 3A <=> Precorrin 3B. Precorrin 3A + Oxygen + NADH + H+ <=> Precorrin 3B + NAD+ + H2O (R05217, EC 1.14.13.83). Catalysed by precorrin-3B synthase: BO996_27435.
(4) Precorrin 3B <=> Precorrin 4. S-Adenosyl-L-methionine + Precorrin 3B <=> S-Adenosyl-L-homocysteine + Precorrin 4 (R05180, EC 2.1.1.131). Catalysed by precorrin-3B C17-methyltransferase / cobalt-factor III methyltransferase: BO996_27420.
(5) Precorrin 4 <=> Precorrin 5. S-Adenosyl-L-methionine + Precorrin 4 <=> S-Adenosyl-L-homocysteine + Precorrin 5 (R05181, EC 2.1.1.133). Catalysed by precorrin-4/cobalt-precorrin-4 C11-methyltransferase: BO996_27400.
(6) Precorrin 5 <=> Precorrin 6X. Precorrin 6X + Acetate + S-Adenosyl-L-homocysteine <=> Precorrin 5 + S-Adenosyl-L-methionine + H2O (R05219, EC 2.1.1.152). Catalysed by precorrin-6A synthase: BO996_27395.
(7) Precorrin 6X <=> Precorrin 6Y. Precorrin 6Y + NADP+ <=> Precorrin 6X + NADPH + H+ (R05150, EC 1.3.1.54). Catalysed by precorrin-6A/cobalt-precorrin-6A reductase: BO996_27415.
(8) Precorrin 6Y <=> Precorrin 8X. 2 S-Adenosyl-L-methionine + Precorrin 6Y <=> 2 S-Adenosyl-L-homocysteine + Precorrin 8X + CO2 (R05149, EC 2.1.1.132). Catalysed by precorrin-6B C5,15-methyltransferase / cobalt-precorrin-6B C5,C15-methyltransferase: BO996_27410.
(9) Precorrin 8X <=> Hydrogenobyrinate (R05177, EC 5.4.99.61). Catalysed by precorrin-8X/cobalt-precorrin-8 methylmutase: cobH (BO996_27430).
(10) Hydrogenobyrinate <=> Hydrogenobyrinate a,c diamide. Hydrogenobyrinate + 2 L-Glutamine + 2 ATP + 2 H2O <=> Hydrogenobyrinate a,c diamide + 2 Orthophosphate + 2 L-Glutamate + 2 ADP (R05224, EC 6.3.5.9). Catalysed by cobyrinic acid a,c-diamide synthase: BO996_12875.
(11) Hydrogenobyrinate a,c diamide <=> Cob(II)yrinate a,c diamide. Hydrogenobyrinate a,c diamide + Cobalt ion + ATP + H2O <=> Cob(II)yrinate a,c diamide + Orthophosphate + ADP + H+ (R05227, EC 6.6.1.2). Catalysed by cobaltochelatase CobN: BO996_26890; cobaltochelatase CobS: BO996_09190; cobaltochelatase CobT: BO996_09195.

## Histidine biosynthesis, PRPP => histidine (module M00026, complete in this genome)
(1) 5-Phospho-alpha-D-ribose 1-diphosphate <=> 1-(5-Phospho-D-ribosyl)-ATP. 1-(5-Phospho-D-ribosyl)-ATP + Diphosphate <=> ATP + 5-Phospho-alpha-D-ribose 1-diphosphate (R01071, EC 2.4.2.17). Catalysed by ATP phosphoribosyltransferase: BO996_25720; ATP phosphoribosyltransferase regulatory subunit: BO996_23050.
(2) 1-(5-Phospho-D-ribosyl)-ATP <=> Phosphoribosyl-AMP. 1-(5-Phospho-D-ribosyl)-ATP + H2O <=> Phosphoribosyl-AMP + Diphosphate (R04035, EC 3.6.1.31). Catalysed by phosphoribosyl-ATP pyrophosphohydrolase: BO996_25840.
(3) Phosphoribosyl-AMP <=> 5-(5-Phospho-D-ribosylaminoformimino)-1-(5-phosphoribosyl)-imidazole-4-carboxamide. Phosphoribosyl-AMP + H2O <=> 5-(5-Phospho-D-ribosylaminoformimino)-1-(5-phosphoribosyl)-imidazole-4-carboxamide (R04037, EC 3.5.4.19). Catalysed by phosphoribosyl-AMP cyclohydrolase: hisI (BO996_25835).
(4) 5-(5-Phospho-D-ribosylaminoformimino)-1-(5-phosphoribosyl)-imidazole-4-carboxamide <=> N-(5'-Phospho-D-1'-ribulosylformimino)-5-amino-1-(5''-phospho-D-ribosyl)-4-imidazolecarboxamide (R04640, EC 5.3.1.16). Catalysed by phosphoribosylformimino-5-aminoimidazole carboxamide ribotide isomerase: BO996_25680.
(5) N-(5'-Phospho-D-1'-ribulosylformimino)-5-amino-1-(5''-phospho-D-ribosyl)-4-imidazolecarboxamide <=> D-erythro-1-(Imidazol-4-yl)glycerol 3-phosphate. N-(5'-Phospho-D-1'-ribulosylformimino)-5-amino-1-(5''-phospho-D-ribosyl)-4-imidazolecarboxamide + L-Glutamine <=> D-erythro-1-(Imidazol-4-yl)glycerol 3-phosphate + 1-(5'-Phosphoribosyl)-5-amino-4-imidazolecarboxamide + L-Glutamate (R04558, EC 4.3.2.10). Catalysed by imidazole glycerol-phosphate synthase subunit HisF: BO996_00215, BO996_25830; imidazole glycerol-phosphate synthase subunit HisH: BO996_00210, BO996_25685.
(6) D-erythro-1-(Imidazol-4-yl)glycerol 3-phosphate <=> 3-(Imidazol-4-yl)-2-oxopropyl phosphate. D-erythro-1-(Imidazol-4-yl)glycerol 3-phosphate <=> 3-(Imidazol-4-yl)-2-oxopropyl phosphate + H2O (R03457, EC 4.2.1.19). Catalysed by imidazoleglycerol-phosphate dehydratase: BO996_25690.
(7) 3-(Imidazol-4-yl)-2-oxopropyl phosphate <=> L-Histidinol phosphate. L-Histidinol phosphate + 2-Oxoglutarate <=> 3-(Imidazol-4-yl)-2-oxopropyl phosphate + L-Glutamate (R03243, EC 2.6.1.9). Catalysed by histidinol-phosphate aminotransferase: BO996_02225, BO996_12940, BO996_25695.
(8) L-Histidinol phosphate <=> L-Histidinol. L-Histidinol phosphate + H2O <=> L-Histidinol + Orthophosphate (R03013, EC 3.1.3.15). Catalysed by histidinol-phosphatase: BO996_10185.
(9) L-Histidinol <=> L-Histidinal. L-Histidinol + NAD+ <=> L-Histidinal + NADH + H+ (R03012, EC 1.1.1.23). Catalysed by histidinol dehydrogenase: BO996_25710.
(10) L-Histidinal <=> L-Histidine. L-Histidinal + H2O + NAD+ <=> L-Histidine + NADH + H+ (R01163, EC 1.1.1.23). Catalysed by histidinol dehydrogenase: BO996_25710.

## Lysine biosynthesis, succinyl-DAP pathway, aspartate => lysine (module M00016, complete in this genome)
(1) L-Aspartate <=> 4-Phospho-L-aspartate. ATP + L-Aspartate <=> ADP + 4-Phospho-L-aspartate (R00480, EC 2.7.2.4). Catalysed by aspartate kinase: BO996_11755.
(2) 4-Phospho-L-aspartate <=> L-Aspartate 4-semialdehyde. L-Aspartate 4-semialdehyde + Orthophosphate + NADP+ <=> 4-Phospho-L-aspartate + NADPH + H+ (R02291, EC 1.2.1.11). Catalysed by aspartate-semialdehyde dehydrogenase: BO996_24195.
(3) L-Aspartate 4-semialdehyde <=> (2S,4S)-4-Hydroxy-2,3,4,5-tetrahydrodipicolinate. L-Aspartate 4-semialdehyde + Pyruvate <=> (2S,4S)-4-Hydroxy-2,3,4,5-tetrahydrodipicolinate + H2O (R10147, EC 4.3.3.7). Catalysed by 4-hydroxy-tetrahydrodipicolinate synthase: BO996_23455, BO996_24065.
(4) (2S,4S)-4-Hydroxy-2,3,4,5-tetrahydrodipicolinate <=> 2,3,4,5-Tetrahydrodipicolinate. 2,3,4,5-Tetrahydrodipicolinate + NAD+ + H2O <=> (2S,4S)-4-Hydroxy-2,3,4,5-tetrahydrodipicolinate + NADH + H+ (R04198, EC 1.17.1.8). Catalysed by 4-hydroxy-tetrahydrodipicolinate reductase: BO996_03245. Alternatively: 2,3,4,5-Tetrahydrodipicolinate + NADP+ + H2O <=> (2S,4S)-4-Hydroxy-2,3,4,5-tetrahydrodipicolinate + NADPH + H+ (R04199, EC 1.17.1.8). Catalysed by 4-hydroxy-tetrahydrodipicolinate reductase: BO996_03245.
(5) 2,3,4,5-Tetrahydrodipicolinate <=> N-Succinyl-2-L-amino-6-oxoheptanedioate. Succinyl-CoA + 2,3,4,5-Tetrahydrodipicolinate + H2O <=> CoA + N-Succinyl-2-L-amino-6-oxoheptanedioate (R04365, EC 2.3.1.117). Catalysed by 2,3,4,5-tetrahydropyridine-2,6-dicarboxylate N-succinyltransferase: BO996_16365.
(6) N-Succinyl-2-L-amino-6-oxoheptanedioate <=> N-Succinyl-LL-2,6-diaminoheptanedioate. N-Succinyl-LL-2,6-diaminoheptanedioate + 2-Oxoglutarate <=> N-Succinyl-2-L-amino-6-oxoheptanedioate + L-Glutamate (R04475, EC 2.6.1.17). Catalysed by acetylornithine/N-succinyldiaminopimelate aminotransferase: BO996_10145, BO996_16870; N-succinyldiaminopimelate aminotransferase: BO996_16370.
(7) N-Succinyl-LL-2,6-diaminoheptanedioate <=> LL-2,6-Diaminoheptanedioate. N-Succinyl-LL-2,6-diaminoheptanedioate + H2O <=> Succinate + LL-2,6-Diaminoheptanedioate (R02734, EC 3.5.1.18). Catalysed by succinyl-diaminopimelate desuccinylase: BO996_16355.
(8) LL-2,6-Diaminoheptanedioate <=> meso-2,6-Diaminoheptanedioate (R02735, EC 5.1.1.7). Catalysed by diaminopimelate epimerase: BO996_07315.
(9) meso-2,6-Diaminoheptanedioate <=> L-Lysine. meso-2,6-Diaminoheptanedioate <=> L-Lysine + CO2 (R00451, EC 4.1.1.20). Catalysed by diaminopimelate decarboxylase: BO996_08600.

## Cobalamin biosynthesis, cobyrinate a,c-diamide => cobalamin (module M00122, complete in this genome)
(1) Cob(II)yrinate a,c diamide <=> Adenosyl cobyrinate a,c diamide. 2 ATP + 2 Cob(II)yrinate a,c diamide + [Reduced NADPH---hemoprotein reductase] <=> 2 Triphosphate + 2 Adenosyl cobyrinate a,c diamide + [Oxidized NADPH---hemoprotein reductase] (R12184, EC 2.5.1.17). Catalysed by cob(I)alamin adenosyltransferase: BO996_02660; cob(I)alamin adenosyltransferase: BO996_12925.
(2) Adenosyl cobyrinate a,c diamide <=> Adenosyl cobyrinate hexaamide. Adenosyl cobyrinate a,c diamide + 4 L-Glutamine + 4 ATP + 4 H2O <=> Adenosyl cobyrinate hexaamide + 4 L-Glutamate + 4 Orthophosphate + 4 ADP (R05225, EC 6.3.5.10). Catalysed by adenosylcobyric acid synthase: BO996_12945.
(3) Adenosyl cobyrinate hexaamide <=> Adenosyl cobinamide. ATP + Adenosyl cobyrinate hexaamide + (R)-1-Aminopropan-2-ol <=> ADP + Orthophosphate + Adenosyl cobinamide (R07302, EC 6.3.1.10). Catalysed by adenosylcobinamide-phosphate synthase: BO996_12935, BO996_24805.
(4) Adenosyl cobinamide <=> Adenosyl cobinamide phosphate. Adenosyl cobinamide + ATP <=> Adenosyl cobinamide phosphate + ADP (R05221, EC 2.7.1.156). Catalysed by adenosylcobinamide kinase / adenosylcobinamide-phosphate guanylyltransferase: BO996_12880. Alternatively: Adenosyl cobinamide + GTP <=> Adenosyl cobinamide phosphate + GDP (R06558, EC 2.7.1.156). Catalysed by adenosylcobinamide kinase / adenosylcobinamide-phosphate guanylyltransferase: BO996_12880.
* Alternative to steps 3-4: Adenosyl cobyrinate hexaamide <=> Adenosyl cobinamide phosphate. Adenosyl cobyrinate hexaamide + D-1-Aminopropan-2-ol O-phosphate + ATP <=> Adenosyl cobinamide phosphate + ADP + Orthophosphate (R06529, EC 6.3.1.10). Catalysed by adenosylcobinamide-phosphate synthase: BO996_12935, BO996_24805.
(5) Adenosyl cobinamide phosphate <=> Adenosine-GDP-cobinamide. Adenosyl cobinamide phosphate + GTP <=> Adenosine-GDP-cobinamide + Diphosphate (R05222, EC 2.7.7.62). Catalysed by adenosylcobinamide kinase / adenosylcobinamide-phosphate guanylyltransferase: BO996_12880.
(6) New starting compound: Dimethylbenzimidazole <=> N1-(5-Phospho-alpha-D-ribosyl)-5,6-dimethylbenzimidazole. Nicotinate D-ribonucleotide + Dimethylbenzimidazole <=> Nicotinate + N1-(5-Phospho-alpha-D-ribosyl)-5,6-dimethylbenzimidazole + H+ (R04148, EC 2.4.2.21). Catalysed by nicotinate-nucleotide--dimethylbenzimidazole phosphoribosyltransferase: BO996_12995.
(7) N1-(5-Phospho-alpha-D-ribosyl)-5,6-dimethylbenzimidazole <=> alpha-Ribazole. N1-(5-Phospho-alpha-D-ribosyl)-5,6-dimethylbenzimidazole + H2O <=> alpha-Ribazole + Orthophosphate (R04594, EC 3.1.3.73). Catalysed by alpha-ribazole phosphatase: BO996_26595.
(8) Adenosine-GDP-cobinamide + alpha-Ribazole <=> Cobamide coenzyme. Cobamide coenzyme + GMP <=> Adenosine-GDP-cobinamide + alpha-Ribazole (R05223, EC 2.7.8.26). Catalysed by adenosylcobinamide-GDP ribazoletransferase: BO996_26590.

## Riboflavin biosynthesis, plants and bacteria, GTP => riboflavin/FMN/FAD (module M00125, complete in this genome)
(1) GTP <=> 2,5-Diamino-6-(5-phospho-D-ribosylamino)pyrimidin-4(3H)-one. GTP + 4 H2O <=> Formate + 2,5-Diamino-6-(5-phospho-D-ribosylamino)pyrimidin-4(3H)-one + 2 Orthophosphate (R00425, EC 3.5.4.25). Catalysed by 3,4-dihydroxy 2-butanone 4-phosphate synthase / GTP cyclohydrolase II: BO996_11530.
(2) 2,5-Diamino-6-(5-phospho-D-ribosylamino)pyrimidin-4(3H)-one <=> 5-Amino-6-(5'-phosphoribosylamino)uracil. 2,5-Diamino-6-(5-phospho-D-ribosylamino)pyrimidin-4(3H)-one + H2O <=> 5-Amino-6-(5'-phosphoribosylamino)uracil + Ammonia (R03459, EC 3.5.4.26). Catalysed by diaminohydroxyphosphoribosylaminopyrimidine deaminase / 5-amino-6-(5-phosphoribosylamino)uracil reductase: BO996_23990.
(3) 5-Amino-6-(5'-phosphoribosylamino)uracil <=> 5-Amino-6-(5'-phospho-D-ribitylamino)uracil. 5-Amino-6-(5'-phospho-D-ribitylamino)uracil + NADP+ <=> 5-Amino-6-(5'-phosphoribosylamino)uracil + NADPH + H+ (R03458, EC 1.1.1.193). Catalysed by diaminohydroxyphosphoribosylaminopyrimidine deaminase / 5-amino-6-(5-phosphoribosylamino)uracil reductase: BO996_23990.
(4) 5-Amino-6-(5'-phospho-D-ribitylamino)uracil <=> 5-Amino-6-(1-D-ribitylamino)uracil. 5-Amino-6-(5'-phospho-D-ribitylamino)uracil + H2O <=> 5-Amino-6-(1-D-ribitylamino)uracil + Orthophosphate (R07280, EC 3.1.3.104). Catalysed by FMN hydrolase / 5-amino-6-(5-phospho-D-ribitylamino)uracil phosphatase: BO996_12075.
(5) New starting compound: D-Ribulose 5-phosphate <=> L-3,4-Dihydroxybutan-2-one 4-phosphate. D-Ribulose 5-phosphate <=> L-3,4-Dihydroxybutan-2-one 4-phosphate + Formate (R07281, EC 4.1.99.12). Catalysed by 3,4-dihydroxy 2-butanone 4-phosphate synthase / GTP cyclohydrolase II: BO996_11530.
(6) 5-Amino-6-(1-D-ribitylamino)uracil + L-3,4-Dihydroxybutan-2-one 4-phosphate <=> 6,7-Dimethyl-8-(D-ribityl)lumazine. 5-Amino-6-(1-D-ribitylamino)uracil + L-3,4-Dihydroxybutan-2-one 4-phosphate <=> 6,7-Dimethyl-8-(D-ribityl)lumazine + 2 H2O + Orthophosphate (R04457, EC 2.5.1.78). Catalysed by 6,7-dimethyl-8-ribityllumazine synthase: BO996_10225, BO996_11525.
(7) 6,7-Dimethyl-8-(D-ribityl)lumazine <=> Riboflavin. 2 6,7-Dimethyl-8-(D-ribityl)lumazine <=> Riboflavin + 5-Amino-6-(1-D-ribitylamino)uracil (R00066, EC 2.5.1.9). Catalysed by riboflavin synthase: BO996_26775.
(8) Riboflavin <=> FMN. ATP + Riboflavin <=> ADP + FMN (R00549, EC 2.7.1.26). Catalysed by riboflavin kinase / FMN adenylyltransferase: BO996_25020.
(9) FMN <=> FAD. ATP + FMN <=> Diphosphate + FAD (R00161, EC 2.7.7.2). Catalysed by riboflavin kinase / FMN adenylyltransferase: BO996_25020.

## Gluconeogenesis, oxaloacetate => fructose-6P (module M00003, complete in this genome)
(1) Oxaloacetate <=> Phosphoenolpyruvate. GTP + Oxaloacetate <=> GDP + Phosphoenolpyruvate + CO2 (R00431, EC 4.1.1.32). Catalysed by phosphoenolpyruvate carboxykinase (GTP): BO996_02420. Alternatively: ITP + Oxaloacetate <=> IDP + Phosphoenolpyruvate + CO2 (R00726, EC 4.1.1.32). Catalysed by phosphoenolpyruvate carboxykinase (GTP): BO996_02420.
(2) Phosphoenolpyruvate <=> 2-Phospho-D-glycerate. 2-Phospho-D-glycerate <=> Phosphoenolpyruvate + H2O (R00658, EC 4.2.1.11). Catalysed by enolase 1/2/3: BO996_15375, BO996_23550.
(3) 2-Phospho-D-glycerate <=> 3-Phospho-D-glycerate (R01518, EC 5.4.2.11). Catalysed by 2,3-bisphosphoglycerate-dependent phosphoglycerate mutase: gpmA (BO996_08570); 2,3-bisphosphoglycerate-dependent phosphoglycerate mutase: BO996_06315.
(4) 3-Phospho-D-glycerate <=> 3-Phospho-D-glyceroyl phosphate. ATP + 3-Phospho-D-glycerate <=> ADP + 3-Phospho-D-glyceroyl phosphate (R01512, EC 2.7.2.3). Catalysed by phosphoglycerate kinase: BO996_04210.
(5) 3-Phospho-D-glyceroyl phosphate <=> D-Glyceraldehyde 3-phosphate. D-Glyceraldehyde 3-phosphate + Orthophosphate + NAD+ <=> 3-Phospho-D-glyceroyl phosphate + NADH + H+ (R01061, EC 1.2.1.12). Catalysed by glyceraldehyde 3-phosphate dehydrogenase (phosphorylating): BO996_04755.
(6) D-Glyceraldehyde 3-phosphate <=> Glycerone phosphate (R01015, EC 5.3.1.1). Catalysed by triosephosphate isomerase (TIM): BO996_23910.
(7) Glycerone phosphate + D-Glyceraldehyde 3-phosphate <=> D-Fructose 1,6-bisphosphate. D-Fructose 1,6-bisphosphate <=> Glycerone phosphate + D-Glyceraldehyde 3-phosphate (R01068, EC 4.1.2.13). Catalysed by fructose-bisphosphate aldolase, class II: BO996_04735.
(8) D-Fructose 1,6-bisphosphate <=> D-Fructose 6-phosphate. D-Fructose 1,6-bisphosphate + H2O <=> D-Fructose 6-phosphate + Orthophosphate (R00762, EC 3.1.3.11). Catalysed by fructose-1,6-bisphosphatase I: BO996_14910.

## Deoxyribonucleotide biosynthesis, ADP/GDP/CDP/UDP => dATP/dGTP/dCTP/dUTP (module M00053, complete in this genome)
(1) ADP <=> dADP. dADP + Thioredoxin disulfide + H2O <=> Thioredoxin + ADP (R02017, EC 1.17.4.1). Catalysed by ribonucleoside-diphosphate reductase alpha chain: BO996_05695, BO996_07545; ribonucleoside-diphosphate reductase beta chain: BO996_07540.
(2) dADP <=> dATP. ATP + dADP <=> ADP + dATP (R01137, EC 2.7.4.6). Catalysed by nucleoside-diphosphate kinase: BO996_23115.
(3) New starting compound: GDP <=> dGDP. dGDP + Thioredoxin disulfide + H2O <=> GDP + Thioredoxin (R02019, EC 1.17.4.1). Catalysed by ribonucleoside-diphosphate reductase alpha chain: BO996_05695, BO996_07545; ribonucleoside-diphosphate reductase beta chain: BO996_07540.
(4) dGDP <=> dGTP. ATP + dGDP <=> ADP + dGTP (R01857, EC 2.7.4.6). Catalysed by nucleoside-diphosphate kinase: BO996_23115.
(5) New starting compound: CDP <=> dCDP. dCDP + Thioredoxin disulfide + H2O <=> Thioredoxin + CDP (R02024, EC 1.17.4.1). Catalysed by ribonucleoside-diphosphate reductase alpha chain: BO996_05695, BO996_07545; ribonucleoside-diphosphate reductase beta chain: BO996_07540.
(6) dCDP <=> dCTP. ATP + dCDP <=> ADP + dCTP (R02326, EC 2.7.4.6). Catalysed by nucleoside-diphosphate kinase: BO996_23115.
(7) New starting compound: UDP <=> dUDP. dUDP + Thioredoxin disulfide + H2O <=> Thioredoxin + UDP (R02018, EC 1.17.4.1). Catalysed by ribonucleoside-diphosphate reductase alpha chain: BO996_05695, BO996_07545; ribonucleoside-diphosphate reductase beta chain: BO996_07540.
(8) dUDP <=> dUTP. ATP + dUDP <=> ADP + dUTP (R02331, EC 2.7.4.6). Catalysed by nucleoside-diphosphate kinase: BO996_23115.

## PreQ1 biosynthesis, GTP => 7-Aminomethyl-7-deazaguanine (module M00988, complete in this genome)
(1) GTP <=> Formamidopyrimidine nucleoside triphosphate. Reaction R00428 (BO996_25365, BO996_16565), as in step 1 of module M00126.
(2) Formamidopyrimidine nucleoside triphosphate <=> 2,5-Diaminopyrimidine nucleoside triphosphate. Reaction R05046 (BO996_25365, BO996_16565), as in step 2 of module M00126.
(3) 2,5-Diaminopyrimidine nucleoside triphosphate <=> 2,5-Diamino-6-(5'-triphosphoryl-3',4'-trihydroxy-2'-oxopentyl)-amino-4-oxopyrimidine. Reaction R05048 (BO996_25365, BO996_16565), as in step 3 of module M00126.
(4) 2,5-Diamino-6-(5'-triphosphoryl-3',4'-trihydroxy-2'-oxopentyl)-amino-4-oxopyrimidine <=> 7,8-Dihydroneopterin 3'-triphosphate. Reaction R04639 (BO996_25365, BO996_16565), as in step 4 of module M00126.
(5) 7,8-Dihydroneopterin 3'-triphosphate <=> 6-Carboxy-5,6,7,8-tetrahydropterin. 7,8-Dihydroneopterin 3'-triphosphate + H2O <=> 6-Carboxy-5,6,7,8-tetrahydropterin + Acetaldehyde + Triphosphate (R09959, EC 4.1.2.50). Catalysed by 6-pyruvoyltetrahydropterin/6-carboxytetrahydropterin synthase: BO996_08690.
(6) 6-Carboxy-5,6,7,8-tetrahydropterin <=> 7-Carboxy-7-carbaguanine. 6-Carboxy-5,6,7,8-tetrahydropterin <=> 7-Carboxy-7-carbaguanine + Ammonia (R10002, EC 4.3.99.3). Catalysed by 7-carboxy-7-deazaguanine synthase: BO996_08695.
(7) 7-Carboxy-7-carbaguanine <=> 7-Cyano-7-carbaguanine. 2 ATP + Ammonia + 7-Carboxy-7-carbaguanine <=> 2 AMP + 2 Diphosphate + 7-Cyano-7-carbaguanine (R09978, EC 6.3.4.20). Catalysed by 7-cyano-7-deazaguanine synthase: BO996_06410.
(8) 7-Cyano-7-carbaguanine <=> 7-Aminomethyl-7-carbaguanine. 7-Aminomethyl-7-carbaguanine + 2 NADP+ <=> 7-Cyano-7-carbaguanine + 2 NADPH + 2 H+ (R07605, EC 1.7.1.13). Catalysed by 7-cyano-7-deazaguanine reductase: BO996_24430.

## Methylcitrate cycle (module M00982, complete in this genome)
(1) Oxaloacetate + Propanoyl-CoA <=> 2-Methylcitrate. 2-Methylcitrate + CoA <=> Propanoyl-CoA + Oxaloacetate + H2O (R00931, EC 2.3.3.5). Catalysed by 2-methylcitrate synthase: BO996_27515.
(2) 2-Methylcitrate <=> 2-Methyl-trans-aconitate. 2-Methylcitrate <=> 2-Methyl-trans-aconitate + H2O (R11263, EC 4.2.1.117). Catalysed by 2-methylcitrate dehydratase (2-methyl-trans-aconitate forming): BO996_16220, BO996_27510.
(3) 2-Methyl-trans-aconitate <=> (Z)-But-2-ene-1,2,3-tricarboxylate (R11264, EC 5.3.3.-). Catalysed by 2-methylaconitate isomerase: BO996_16215.
(4) (Z)-But-2-ene-1,2,3-tricarboxylate <=> (2S,3R)-3-Hydroxybutane-1,2,3-tricarboxylate. (2S,3R)-3-Hydroxybutane-1,2,3-tricarboxylate <=> (Z)-But-2-ene-1,2,3-tricarboxylate + H2O (R04425, EC 4.2.1.99). Catalysed by aconitate hydratase 2 / 2-methylisocitrate dehydratase: BO996_11365; aconitate hydratase A / 2-methylisocitrate dehydratase: BO996_20635.
(5) (2S,3R)-3-Hydroxybutane-1,2,3-tricarboxylate <=> Succinate. (2S,3R)-3-Hydroxybutane-1,2,3-tricarboxylate <=> Pyruvate + Succinate (R00409, EC 4.1.3.30). Catalysed by isocitrate/methylisocitrate lyase: BO996_20960.
(6) Succinate <=> Fumarate. Reaction R02164 (BO996_11325, BO996_11320, BO996_11335, BO996_11330), as in step 8 of module M00009.
(7) Fumarate <=> (S)-Malate. Reaction R01082 (BO996_12605, fumC, BO996_12610), as in step 9 of module M00009.
(8) (S)-Malate <=> Oxaloacetate. Reaction R00342 (BO996_11345), as in step 10 of module M00009.

## Shikimate pathway, phosphoenolpyruvate + erythrose-4P => chorismate (module M00022, complete in this genome)
(1) Phosphoenolpyruvate + D-Erythrose 4-phosphate <=> 2-Dehydro-3-deoxy-D-arabino-heptonate 7-phosphate. Phosphoenolpyruvate + D-Erythrose 4-phosphate + H2O <=> 2-Dehydro-3-deoxy-D-arabino-heptonate 7-phosphate + Orthophosphate (R01826, EC 2.5.1.54). Catalysed by 3-deoxy-7-phosphoheptulonate synthase: BO996_07480, BO996_09460.
(2) 2-Dehydro-3-deoxy-D-arabino-heptonate 7-phosphate <=> 3-Dehydroquinate. 2-Dehydro-3-deoxy-D-arabino-heptonate 7-phosphate <=> 3-Dehydroquinate + Orthophosphate (R03083, EC 4.2.3.4). Catalysed by 3-dehydroquinate synthase: BO996_25955.
(3) 3-Dehydroquinate <=> 3-Dehydroshikimate. 3-Dehydroquinate <=> 3-Dehydroshikimate + H2O (R03084, EC 4.2.1.10). Catalysed by 3-dehydroquinate dehydratase II: BO996_11650, BO996_20045.
(4) 3-Dehydroshikimate <=> Shikimate. Shikimate + NADP+ <=> 3-Dehydroshikimate + NADPH + H+ (R02413, EC 1.1.1.25). Catalysed by shikimate dehydrogenase: BO996_07445.
(5) Shikimate <=> Shikimate 3-phosphate. ATP + Shikimate <=> ADP + Shikimate 3-phosphate (R02412, EC 2.7.1.71). Catalysed by shikimate kinase: BO996_25960.
(6) Shikimate 3-phosphate <=> 5-O-(1-Carboxyvinyl)-3-phosphoshikimate. Phosphoenolpyruvate + Shikimate 3-phosphate <=> Orthophosphate + 5-O-(1-Carboxyvinyl)-3-phosphoshikimate (R03460, EC 2.5.1.19). Catalysed by 3-phosphoshikimate 1-carboxyvinyltransferase: BO996_21455.
(7) 5-O-(1-Carboxyvinyl)-3-phosphoshikimate <=> Chorismate. 5-O-(1-Carboxyvinyl)-3-phosphoshikimate <=> Chorismate + Orthophosphate (R01714, EC 4.2.3.5). Catalysed by chorismate synthase: BO996_22750.

## UDP-MurNAc biosynthesis, Fru-6P => UDP-MurNAc (module M00995, complete in this genome)
(1) D-Fructose 6-phosphate <=> D-Glucosamine 6-phosphate. L-Glutamine + D-Fructose 6-phosphate <=> L-Glutamate + D-Glucosamine 6-phosphate (R00768, EC 2.6.1.16). Catalysed by glutamine---fructose-6-phosphate transaminase (isomerizing): BO996_27695.
(2) D-Glucosamine 6-phosphate <=> alpha-D-Glucosamine 1-phosphate. alpha-D-Glucosamine 1-phosphate <=> D-Glucosamine 6-phosphate (R02060, EC 5.4.2.10). Catalysed by phosphoglucosamine mutase: BO996_22560.
(3) alpha-D-Glucosamine 1-phosphate <=> N-Acetyl-alpha-D-glucosamine 1-phosphate. Acetyl-CoA + alpha-D-Glucosamine 1-phosphate <=> CoA + N-Acetyl-alpha-D-glucosamine 1-phosphate (R05332, EC 2.3.1.157). Catalysed by bifunctional UDP-N-acetylglucosamine pyrophosphorylase / glucosamine-1-phosphate N-acetyltransferase: BO996_27715.
(4) N-Acetyl-alpha-D-glucosamine 1-phosphate <=> UDP-N-acetyl-alpha-D-glucosamine. UTP + N-Acetyl-alpha-D-glucosamine 1-phosphate <=> Diphosphate + UDP-N-acetyl-alpha-D-glucosamine (R00416, EC 2.7.7.23). Catalysed by bifunctional UDP-N-acetylglucosamine pyrophosphorylase / glucosamine-1-phosphate N-acetyltransferase: BO996_27715.
(5) UDP-N-acetyl-alpha-D-glucosamine <=> UDP-N-acetyl-3-(1-carboxyvinyl)-D-glucosamine. Phosphoenolpyruvate + UDP-N-acetyl-alpha-D-glucosamine <=> UDP-N-acetyl-3-(1-carboxyvinyl)-D-glucosamine + Orthophosphate (R00660, EC 2.5.1.7). Catalysed by UDP-N-acetylglucosamine 1-carboxyvinyltransferase: BO996_15660, BO996_25725.
(6) UDP-N-acetyl-3-(1-carboxyvinyl)-D-glucosamine <=> UDP-N-acetylmuramate. UDP-N-acetylmuramate + NAD+ <=> UDP-N-acetyl-3-(1-carboxyvinyl)-D-glucosamine + NADH + H+ (R03191, EC 1.3.1.98). Catalysed by UDP-N-acetylmuramate dehydrogenase: BO996_21800. Alternatively: UDP-N-acetylmuramate + NADP+ <=> UDP-N-acetyl-3-(1-carboxyvinyl)-D-glucosamine + NADPH + H+ (R03192, EC 1.3.1.98). Catalysed by UDP-N-acetylmuramate dehydrogenase: BO996_21800.

## Tryptophan biosynthesis, chorismate => tryptophan (module M00023, complete in this genome)
(1) Chorismate <=> Anthranilate. Chorismate + Ammonia <=> Anthranilate + Pyruvate + H2O (R00985, EC 4.1.3.27). Catalysed by anthranilate synthase component I: BO996_03805; anthranilate synthase component II: BO996_03885. Alternatively: Chorismate + L-Glutamine <=> Anthranilate + Pyruvate + L-Glutamate (R00986, EC 4.1.3.27). Catalysed by anthranilate synthase component I: BO996_03805; anthranilate synthase component II: BO996_03885.
(2) Anthranilate <=> N-(5-Phospho-D-ribosyl)anthranilate. N-(5-Phospho-D-ribosyl)anthranilate + Diphosphate <=> Anthranilate + 5-Phospho-alpha-D-ribose 1-diphosphate (R01073, EC 2.4.2.18). Catalysed by anthranilate phosphoribosyltransferase: BO996_03890.
(3) N-(5-Phospho-D-ribosyl)anthranilate <=> 1-(2-Carboxyphenylamino)-1-deoxy-D-ribulose 5-phosphate (R03509, EC 5.3.1.24). Catalysed by phosphoribosylanthranilate isomerase: BO996_24210.
(4) 1-(2-Carboxyphenylamino)-1-deoxy-D-ribulose 5-phosphate <=> Indoleglycerol phosphate. 1-(2-Carboxyphenylamino)-1-deoxy-D-ribulose 5-phosphate <=> Indoleglycerol phosphate + CO2 + H2O (R03508, EC 4.1.1.48). Catalysed by indole-3-glycerol phosphate synthase: trpC (BO996_03895).
(5) Indoleglycerol phosphate <=> L-Tryptophan. L-Serine + Indoleglycerol phosphate <=> L-Tryptophan + D-Glyceraldehyde 3-phosphate + H2O (R02722, EC 4.2.1.20). Catalysed by tryptophan synthase alpha chain: BO996_24220; tryptophan synthase beta chain: BO996_16745, BO996_24215.

## Ornithine biosynthesis, glutamate => ornithine (module M00028, complete in this genome)
(1) L-Glutamate <=> N-Acetyl-L-glutamate. Acetyl-CoA + L-Glutamate <=> CoA + N-Acetyl-L-glutamate (R00259, EC 2.3.1.1). Catalysed by glutamate N-acetyltransferase / amino-acid N-acetyltransferase: BO996_25600; amino-acid N-acetyltransferase: BO996_20730; N-acetylglutamate synthase: BO996_15720.
(2) N-Acetyl-L-glutamate <=> N-Acetyl-L-glutamate 5-phosphate. ATP + N-Acetyl-L-glutamate <=> ADP + N-Acetyl-L-glutamate 5-phosphate (R02649, EC 2.7.2.8). Catalysed by acetylglutamate kinase: BO996_06735.
(3) N-Acetyl-L-glutamate 5-phosphate <=> N-Acetyl-L-glutamate 5-semialdehyde. N-Acetyl-L-glutamate 5-semialdehyde + Orthophosphate + NADP+ <=> N-Acetyl-L-glutamate 5-phosphate + NADPH + H+ (R03443, EC 1.2.1.38). Catalysed by N-acetyl-gamma-glutamyl-phosphate reductase: BO996_04415, BO996_19235.
(4) N-Acetyl-L-glutamate 5-semialdehyde <=> N-Acetylornithine. N-Acetylornithine + 2-Oxoglutarate <=> N-Acetyl-L-glutamate 5-semialdehyde + L-Glutamate (R02283, EC 2.6.1.11). Catalysed by acetylornithine/N-succinyldiaminopimelate aminotransferase: BO996_10145, BO996_16870.
(5) N-Acetylornithine <=> L-Ornithine. N-Acetylornithine + H2O <=> Acetate + L-Ornithine (R00669, EC 3.5.1.16). Catalysed by acetylornithine deacetylase: BO996_01800, BO996_08000. Alternatively: N-Acetylornithine + L-Glutamate <=> L-Ornithine + N-Acetyl-L-glutamate (R02282, EC 2.3.1.35). Catalysed by glutamate N-acetyltransferase / amino-acid N-acetyltransferase: BO996_25600.

## Pyrimidine degradation, uracil => beta-alanine, thymine => 3-aminoisobutanoate (module M00046, complete in this genome)
(1) Uracil <=> 5,6-Dihydrouracil. 5,6-Dihydrouracil + NAD+ <=> Uracil + NADH + H+ (R00977, EC 1.3.1.1). Catalysed by dihydropyrimidine dehydrogenase (NAD+) subunit PreT: BO996_13205.
(2) 5,6-Dihydrouracil <=> 3-Ureidopropionate. 5,6-Dihydrouracil + H2O <=> 3-Ureidopropionate (R02269, EC 3.5.2.2). Catalysed by dihydropyrimidinase: BO996_13220.
(3) 3-Ureidopropionate <=> beta-Alanine. 3-Ureidopropionate + H2O <=> beta-Alanine + CO2 + Ammonia (R00905, EC 3.5.1.6). Catalysed by beta-ureidopropionase / N-carbamoyl-L-amino-acid hydrolase: BO996_03145, BO996_13225, BO996_19530.
(4) New starting compound: Thymine <=> (R)-5,6-Dihydrothymine. (R)-5,6-Dihydrothymine + NAD+ <=> Thymine + NADH + H+ (R11026, EC 1.3.1.1). Catalysed by dihydropyrimidine dehydrogenase (NAD+) subunit PreT: BO996_13205.
(5) (R)-5,6-Dihydrothymine <=> (R)-3-Ureidoisobutyrate. (R)-5,6-Dihydrothymine + H2O <=> (R)-3-Ureidoisobutyrate (R03055, EC 3.5.2.2). Catalysed by dihydropyrimidinase: BO996_13220.
(6) (R)-3-Ureidoisobutyrate <=> (R)-3-Amino-2-methylpropanoate. (R)-3-Ureidoisobutyrate + H2O <=> (R)-3-Amino-2-methylpropanoate + CO2 + Ammonia (R04666, EC 3.5.1.6). Catalysed by beta-ureidopropionase / N-carbamoyl-L-amino-acid hydrolase: BO996_03145, BO996_13225, BO996_19530.

## Glyoxylate cycle (module M00012, complete in this genome)
(1) Acetyl-CoA + Oxaloacetate <=> Citrate. Reaction R00351 (BO996_04050, BO996_11310, BO996_22485, BO996_27515), as in step 1 of module M00009.
(2) Citrate <=> cis-Aconitate. Reaction R01325 (BO996_11365, BO996_20635), as in step 2 of module M00009.
(3) cis-Aconitate <=> Isocitrate. Reaction R01900 (BO996_11365, BO996_20635), as in step 2 of module M00009.
(4) Isocitrate <=> Glyoxylate. Isocitrate <=> Succinate + Glyoxylate (R00479, EC 4.1.3.1). Catalysed by isocitrate/methylisocitrate lyase: BO996_20960.
(5) Acetyl-CoA + Glyoxylate <=> (S)-Malate. (S)-Malate + CoA <=> Acetyl-CoA + H2O + Glyoxylate (R00472, EC 2.3.3.9). Catalysed by malate synthase: BO996_03385.
(6) (S)-Malate <=> Oxaloacetate. Reaction R00342 (BO996_11345), as in step 10 of module M00009.

## Threonine biosynthesis, aspartate => homoserine => threonine (module M00018, complete in this genome)
(1) L-Aspartate <=> 4-Phospho-L-aspartate. Reaction R00480 (BO996_11755), as in step 1 of module M00016.
(2) 4-Phospho-L-aspartate <=> L-Aspartate 4-semialdehyde. Reaction R02291 (BO996_24195), as in step 2 of module M00016.
(3) L-Aspartate 4-semialdehyde <=> L-Homoserine. L-Homoserine + NAD+ <=> L-Aspartate 4-semialdehyde + NADH + H+ (R01773, EC 1.1.1.3). Catalysed by homoserine dehydrogenase: BO996_24095. Alternatively: L-Homoserine + NADP+ <=> L-Aspartate 4-semialdehyde + NADPH + H+ (R01775, EC 1.1.1.3). Catalysed by homoserine dehydrogenase: BO996_24095.
(4) L-Homoserine <=> O-Phospho-L-homoserine. ATP + L-Homoserine <=> ADP + O-Phospho-L-homoserine (R01771, EC 2.7.1.39). Catalysed by homoserine kinase type II: BO996_24720.
(5) O-Phospho-L-homoserine <=> L-Threonine. O-Phospho-L-homoserine + H2O <=> L-Threonine + Orthophosphate (R01466, EC 4.2.3.1). Catalysed by threonine synthase: BO996_24090.

## Nicotinate degradation, nicotinate => fumarate (module M00622, complete in this genome)
(1) Nicotinate <=> 6-Hydroxynicotinate. Nicotinate + H2O + 2 Ferricytochrome <=> 6-Hydroxynicotinate + 2 Ferrocytochrome + 2 H+ (R09473, EC 1.17.2.1). Catalysed by nicotinate dehydrogenase subunit A: BO996_08780, BO996_17925; nicotinate dehydrogenase subunit B: BO996_08750, BO996_17920.
(2) 6-Hydroxynicotinate <=> 2,5-Dihydroxypyridine. 6-Hydroxynicotinate + NADH + Oxygen + H+ <=> 2,5-Dihydroxypyridine + NAD+ + CO2 + H2O (R08764, EC 1.14.13.114). Catalysed by 6-hydroxynicotinate 3-monooxygenase: BO996_08775.
(3) 2,5-Dihydroxypyridine <=> N-Formylmaleamic acid. 2,5-Dihydroxypyridine + Oxygen <=> N-Formylmaleamic acid (R09125, EC 1.13.11.9). Catalysed by 2,5-dihydroxypyridine 5,6-dioxygenase: BO996_08760.
(4) N-Formylmaleamic acid <=> Maleamate. N-Formylmaleamic acid + H2O <=> Maleamate + Formate (R09126, EC 3.5.1.106). Catalysed by N-formylmaleamate deformylase: BO996_08765.
(5) Maleamate <=> Maleic acid. Maleic acid + Ammonia <=> Maleamate + H2O (R03540, EC 3.5.1.107). Catalysed by maleamate amidohydrolase: BO996_08755.
(6) Maleic acid <=> Fumarate (R01087, EC 5.2.1.1). Catalysed by maleate isomerase: BO996_06600, BO996_08770.

## Pyrimidine deoxyribonucleotide biosynthesis, UDP => dTTP (module M00938, complete in this genome)
(1) UDP <=> dUDP. Reaction R02018 (BO996_05695, BO996_07545, BO996_07540), as in step 7 of module M00053.
(2) dUDP <=> dUTP. Reaction R02331 (BO996_23115), as in step 8 of module M00053.
(3) dUTP <=> dUMP. dUTP + H2O <=> dUMP + Diphosphate (R02100, EC 3.6.1.23). Catalysed by dUTP diphosphatase: BO996_23520.
(4) dUMP <=> dTMP. dUMP + 5,10-Methylenetetrahydrofolate <=> Dihydrofolate + dTMP (R02101, EC 2.1.1.45). Catalysed by thymidylate synthase: BO996_22815.
(5) dTMP <=> dTDP. ATP + dTMP <=> ADP + dTDP (R02094, EC 2.7.4.9). Catalysed by dTMP kinase: BO996_15535.
(6) dTDP <=> dTTP. ATP + dTDP <=> ADP + dTTP (R02093, EC 2.7.4.6). Catalysed by nucleoside-diphosphate kinase: BO996_23115.

## Adenine ribonucleotide degradation, AMP => Urate (module M00958, complete in this genome)
(1) AMP <=> IMP. Reaction R00181. No gene is listed for this step.
(2) IMP <=> Inosine. IMP + H2O <=> Inosine + Orthophosphate (R01126, EC 3.1.3.5). Catalysed by 5'-nucleotidase: BO996_26680; 5'/3'-nucleotidase: BO996_23145; 5'-nucleotidase / UDP-sugar diphosphatase: BO996_26785.
(3) From the substrate of step 1: AMP <=> Adenosine. AMP + H2O <=> Adenosine + Orthophosphate (R00183, EC 3.1.3.5). Catalysed by 5'-nucleotidase: BO996_26680; 5'/3'-nucleotidase: BO996_23145; 5'-nucleotidase / UDP-sugar diphosphatase: BO996_26785.
